A KEGG organism pathway
Organism: Actinobacillus genomosp. 2 (Prokaryotes > Bacteria > other Gammaproteobacteria > Actinobacillus) (part 1 of 2)
Genes are placed on KEGG's reference pathway by orthology. The organism may not use every step.

Reaction sequence 1
Step 1: Pyruvate <=> (S)-2-Acetolactate. (S)-2-Acetolactate + CO2 <=> 2 Pyruvate (R00226, EC 2.2.1.6). Catalysed by acetolactate synthase I/II/III large subunit: ilvG (NYR60_05120); acetolactate synthase II small subunit: ilvM (NYR60_05125).
Step 2: (S)-2-Acetolactate <=> 3-Hydroxy-3-methyl-2-oxobutanoic acid (R05071, EC 1.1.1.86). Catalysed by ketol-acid reductoisomerase: ilvC (NYR60_09190).
Step 3: 3-Hydroxy-3-methyl-2-oxobutanoic acid <=> (R)-2,3-Dihydroxy-3-methylbutanoate. (R)-2,3-Dihydroxy-3-methylbutanoate + NADP+ <=> 3-Hydroxy-3-methyl-2-oxobutanoic acid + NADPH + H+ (R04440, EC 1.1.1.86). Catalysed by ketol-acid reductoisomerase: ilvC.
- Alternative to steps 2-3: (S)-2-Acetolactate => (R)-2,3-Dihydroxy-3-methylbutanoate. (R)-2,3-Dihydroxy-3-methylbutanoate + NADP+ <=> (S)-2-Acetolactate + NADPH + H+ (R04439, EC 1.1.1.86). Catalysed by ketol-acid reductoisomerase: ilvC.
Step 4: (R)-2,3-Dihydroxy-3-methylbutanoate <=> 3-Methyl-2-oxobutanoic acid. (R)-2,3-Dihydroxy-3-methylbutanoate <=> 3-Methyl-2-oxobutanoic acid + H2O (R04441, EC 4.2.1.9). Catalysed by dihydroxy-acid dehydratase: ilvD (NYR60_05130).
Step 5: 3-Methyl-2-oxobutanoic acid <=> L-Valine. L-Valine + 2-Oxoglutarate <=> 3-Methyl-2-oxobutanoic acid + L-Glutamate (R01214, EC 2.6.1.42). Catalysed by branched-chain amino acid aminotransferase: NYR60_05050.
Step 6: New starting compound: 2-Oxobutanoate <=> (S)-2-Aceto-2-hydroxybutanoate. Pyruvate + 2-Oxobutanoate <=> (S)-2-Aceto-2-hydroxybutanoate + CO2 (R08648, EC 2.2.1.6). Catalysed by acetolactate synthase I/II/III large subunit: ilvG; acetolactate synthase II small subunit: ilvM.
Step 7: (S)-2-Aceto-2-hydroxybutanoate <=> (R)-3-Hydroxy-3-methyl-2-oxopentanoate (R05069, EC 1.1.1.86). Catalysed by ketol-acid reductoisomerase: ilvC.
Step 8: (R)-3-Hydroxy-3-methyl-2-oxopentanoate <=> (R)-2,3-Dihydroxy-3-methylpentanoate. (R)-2,3-Dihydroxy-3-methylpentanoate + NADP+ <=> (R)-3-Hydroxy-3-methyl-2-oxopentanoate + NADPH + H+ (R05068, EC 1.1.1.86). Catalysed by ketol-acid reductoisomerase: ilvC.
Step 9: (R)-2,3-Dihydroxy-3-methylpentanoate <=> (S)-3-Methyl-2-oxopentanoic acid. (R)-2,3-Dihydroxy-3-methylpentanoate <=> (S)-3-Methyl-2-oxopentanoic acid + H2O (R05070, EC 4.2.1.9). Catalysed by dihydroxy-acid dehydratase: ilvD.
Step 10: (S)-3-Methyl-2-oxopentanoic acid <=> L-Isoleucine. L-Isoleucine + 2-Oxoglutarate <=> (S)-3-Methyl-2-oxopentanoic acid + L-Glutamate (R02199, EC 2.6.1.42). Catalysed by branched-chain amino acid aminotransferase: NYR60_05050.

Reaction sequence 2
Step 1: 5-Phospho-alpha-D-ribose 1-diphosphate <=> 1-(5-Phospho-D-ribosyl)-ATP. 1-(5-Phospho-D-ribosyl)-ATP + Diphosphate <=> ATP + 5-Phospho-alpha-D-ribose 1-diphosphate (R01071, EC 2.4.2.17). Catalysed by ATP phosphoribosyltransferase: hisG (NYR60_05630).
Step 2: 1-(5-Phospho-D-ribosyl)-ATP <=> Phosphoribosyl-AMP. 1-(5-Phospho-D-ribosyl)-ATP + H2O <=> Phosphoribosyl-AMP + Diphosphate (R04035, EC 3.6.1.31). Catalysed by phosphoribosyl-AMP cyclohydrolase / phosphoribosyl-ATP pyrophosphohydrolase: hisIE (NYR60_05300).
Step 3: Phosphoribosyl-AMP <=> 5-(5-Phospho-D-ribosylaminoformimino)-1-(5-phosphoribosyl)-imidazole-4-carboxamide. Phosphoribosyl-AMP + H2O <=> 5-(5-Phospho-D-ribosylaminoformimino)-1-(5-phosphoribosyl)-imidazole-4-carboxamide (R04037, EC 3.5.4.19). Catalysed by phosphoribosyl-AMP cyclohydrolase / phosphoribosyl-ATP pyrophosphohydrolase: hisIE.
Step 4: 5-(5-Phospho-D-ribosylaminoformimino)-1-(5-phosphoribosyl)-imidazole-4-carboxamide <=> N-(5'-Phospho-D-1'-ribulosylformimino)-5-amino-1-(5''-phospho-D-ribosyl)-4-imidazolecarboxamide (R04640, EC 5.3.1.16). Catalysed by phosphoribosylformimino-5-aminoimidazole carboxamide ribotide isomerase: hisA (NYR60_05315).
Step 5: N-(5'-Phospho-D-1'-ribulosylformimino)-5-amino-1-(5''-phospho-D-ribosyl)-4-imidazolecarboxamide <=> D-erythro-1-(Imidazol-4-yl)glycerol 3-phosphate. N-(5'-Phospho-D-1'-ribulosylformimino)-5-amino-1-(5''-phospho-D-ribosyl)-4-imidazolecarboxamide + L-Glutamine <=> D-erythro-1-(Imidazol-4-yl)glycerol 3-phosphate + 1-(5'-Phosphoribosyl)-5-amino-4-imidazolecarboxamide + L-Glutamate (R04558, EC 4.3.2.10). Catalysed by imidazole glycerol-phosphate synthase subunit HisF: hisF (NYR60_05310); imidazole glycerol-phosphate synthase subunit HisH: hisH (NYR60_05320).
Step 6: D-erythro-1-(Imidazol-4-yl)glycerol 3-phosphate <=> 3-(Imidazol-4-yl)-2-oxopropyl phosphate. D-erythro-1-(Imidazol-4-yl)glycerol 3-phosphate <=> 3-(Imidazol-4-yl)-2-oxopropyl phosphate + H2O (R03457, EC 4.2.1.19). Catalysed by imidazoleglycerol-phosphate dehydratase / histidinol-phosphatase: hisB (NYR60_05330).
Step 7: 3-(Imidazol-4-yl)-2-oxopropyl phosphate <=> L-Histidinol phosphate. L-Histidinol phosphate + 2-Oxoglutarate <=> 3-(Imidazol-4-yl)-2-oxopropyl phosphate + L-Glutamate (R03243, EC 2.6.1.9). Catalysed by histidinol-phosphate aminotransferase: hisC (NYR60_05340).
Step 8: L-Histidinol phosphate <=> L-Histidinol. L-Histidinol phosphate + H2O <=> L-Histidinol + Orthophosphate (R03013, EC 3.1.3.15). Catalysed by imidazoleglycerol-phosphate dehydratase / histidinol-phosphatase: hisB.
Step 9: L-Histidinol <=> L-Histidinal. L-Histidinol + NAD+ <=> L-Histidinal + NADH + H+ (R03012, EC 1.1.1.23). Catalysed by histidinol dehydrogenase: hisD (NYR60_05345).
Step 10: L-Histidinal <=> L-Histidine. L-Histidinal + H2O + NAD+ <=> L-Histidine + NADH + H+ (R01163, EC 1.1.1.23). Catalysed by histidinol dehydrogenase: hisD.

Reaction sequence 3
Step 1: L-Glutamate <=> L-Glutamyl-tRNA(Glu). tRNA(Glu) + L-Glutamate + ATP <=> L-Glutamyl-tRNA(Glu) + Diphosphate + AMP (R05578, EC 6.1.1.17). Catalysed by glutamyl-tRNA synthetase: gltX (NYR60_00310).
Step 2: L-Glutamyl-tRNA(Glu) <=> (S)-4-Amino-5-oxopentanoate. L-Glutamyl-tRNA(Glu) + NADPH + H+ <=> (S)-4-Amino-5-oxopentanoate + tRNA(Glu) + NADP+ (R04109, EC 1.2.1.70). Catalysed by glutamyl-tRNA reductase: hemA (NYR60_03245).
Step 3: (S)-4-Amino-5-oxopentanoate <=> 5-Aminolevulinate. 5-Aminolevulinate <=> (S)-4-Amino-5-oxopentanoate (R02272, EC 5.4.3.8). Catalysed by glutamate-1-semialdehyde 2,1-aminomutase: hemL (NYR60_08040).
Step 4: 5-Aminolevulinate <=> Porphobilinogen. 2 5-Aminolevulinate <=> Porphobilinogen + 2 H2O (R00036, EC 4.2.1.24). Catalysed by porphobilinogen synthase: hemB (NYR60_05815).
Step 5: Porphobilinogen <=> Hydroxymethylbilane. 4 Porphobilinogen + H2O <=> Hydroxymethylbilane + 4 Ammonia (R00084, EC 2.5.1.61). Catalysed by hydroxymethylbilane synthase: hemC (NYR60_01680).
Step 6: Hydroxymethylbilane <=> Uroporphyrinogen III. Hydroxymethylbilane <=> Uroporphyrinogen III + H2O (R03165, EC 4.2.1.75). Catalysed by uroporphyrinogen-III synthase: NYR60_01685.
Step 7: Uroporphyrinogen III <=> Coproporphyrinogen III. Uroporphyrinogen III <=> Coproporphyrinogen III + 4 CO2 (R03197, EC 4.1.1.37). Catalysed by uroporphyrinogen decarboxylase: hemE (NYR60_04970).
Step 8: Coproporphyrinogen III <=> Protoporphyrinogen IX. Coproporphyrinogen III + 2 S-Adenosyl-L-methionine <=> Protoporphyrinogen IX + 2 CO2 + 2 L-Methionine + 2 5'-Deoxyadenosine (R06895, EC 1.3.98.3). Catalysed by oxygen-independent coproporphyrinogen III oxidase: hemN (NYR60_03595).
Step 9: Protoporphyrinogen IX <=> Protoporphyrin. Protoporphyrinogen IX + 3 Quinone <=> Protoporphyrin + 3 Hydroquinone (R09489, EC 1.3.5.3). Catalysed by menaquinone-dependent protoporphyrinogen oxidase: hemG (NYR60_07760).
Step 10: Protoporphyrin <=> Heme. Protoporphyrin + Fe2+ <=> Heme + 2 H+ (R00310, EC 4.98.1.1). Catalysed by protoporphyrin/coproporphyrin ferrochelatase: hemH (NYR60_06285).

Reaction sequence 4
Step 1: L-Glutamyl-tRNA(Glu) <=> (S)-4-Amino-5-oxopentanoate. Reaction R04109 (hemA), as in step 2 of reaction sequence 3.
Step 2: (S)-4-Amino-5-oxopentanoate <=> 5-Aminolevulinate. Reaction R02272 (hemL), as in step 3 of reaction sequence 3.
Step 3: 5-Aminolevulinate <=> Porphobilinogen. Reaction R00036 (hemB), as in step 4 of reaction sequence 3.
Step 4: Porphobilinogen <=> Hydroxymethylbilane. Reaction R00084 (hemC), as in step 5 of reaction sequence 3.
Step 5: Hydroxymethylbilane <=> Uroporphyrinogen III. Reaction R03165 (NYR60_01685), as in step 6 of reaction sequence 3.
Step 6: Uroporphyrinogen III <=> Precorrin 2. 2 S-Adenosyl-L-methionine + Uroporphyrinogen III <=> 2 S-Adenosyl-L-homocysteine + Precorrin 2 (R03194, EC 2.1.1.107). Catalysed by uroporphyrin-III C-methyltransferase / precorrin-2 dehydrogenase / sirohydrochlorin ferrochelatase: cysG (NYR60_09150); uroporphyrin-III C-methyltransferase: NYR60_01690.
Step 7: Precorrin 2 <=> Sirohydrochlorin. Precorrin 2 + NAD+ <=> Sirohydrochlorin + NADH + H+ (R03947, EC 1.3.1.76). Catalysed by uroporphyrin-III C-methyltransferase / precorrin-2 dehydrogenase / sirohydrochlorin ferrochelatase: cysG.
Step 8: Sirohydrochlorin <=> Siroheme. Siroheme + 2 H+ <=> Fe2+ + Sirohydrochlorin (R02864, EC 4.99.1.4). Catalysed by uroporphyrin-III C-methyltransferase / precorrin-2 dehydrogenase / sirohydrochlorin ferrochelatase: cysG.

Reaction sequence 5
Step 1: L-Aspartate <=> 4-Phospho-L-aspartate. ATP + L-Aspartate <=> ADP + 4-Phospho-L-aspartate (R00480, EC 2.7.2.4). Catalysed by bifunctional aspartokinase / homoserine dehydrogenase 1: thrA (NYR60_04125).
Step 2: 4-Phospho-L-aspartate <=> L-Aspartate 4-semialdehyde. L-Aspartate 4-semialdehyde + Orthophosphate + NADP+ <=> 4-Phospho-L-aspartate + NADPH + H+ (R02291, EC 1.2.1.11). Catalysed by aspartate-semialdehyde dehydrogenase: asd (NYR60_00025).
Step 3: L-Aspartate 4-semialdehyde <=> L-Homoserine. L-Homoserine + NAD+ <=> L-Aspartate 4-semialdehyde + NADH + H+ (R01773, EC 1.1.1.3). Catalysed by bifunctional aspartokinase / homoserine dehydrogenase 1: thrA. Alternatively: L-Homoserine + NADP+ <=> L-Aspartate 4-semialdehyde + NADPH + H+ (R01775, EC 1.1.1.3). Catalysed by bifunctional aspartokinase / homoserine dehydrogenase 1: thrA.
Step 4: L-Homoserine <=> O-Phospho-L-homoserine. ATP + L-Homoserine <=> ADP + O-Phospho-L-homoserine (R01771, EC 2.7.1.39). Catalysed by homoserine kinase: thrB (NYR60_04130).
Step 5: O-Phospho-L-homoserine <=> L-Threonine. O-Phospho-L-homoserine + H2O <=> L-Threonine + Orthophosphate (R01466, EC 4.2.3.1). Catalysed by threonine synthase: NYR60_04000, thrC (NYR60_08470).

Reaction sequence 6
Step 1: 3-Methyl-2-oxobutanoic acid + Acetyl-CoA <=> alpha-Isopropylmalate. alpha-Isopropylmalate + CoA <=> Acetyl-CoA + 3-Methyl-2-oxobutanoic acid + H2O (R01213, EC 2.3.3.13). Catalysed by 2-isopropylmalate synthase: leuA (NYR60_03305).
Step 2: alpha-Isopropylmalate <=> (2R,3S)-3-Isopropylmalate. alpha-Isopropylmalate <=> 2-Isopropylmaleate + H2O (R03968, EC 4.2.1.33). Catalysed by 3-isopropylmalate/(R)-2-methylmalate dehydratase large subunit: leuC (NYR60_04835); 3-isopropylmalate/(R)-2-methylmalate dehydratase small subunit: leuD (NYR60_04840). Then: (2R,3S)-3-Isopropylmalate <=> 2-Isopropylmaleate + H2O (R04001, EC 4.2.1.33). Catalysed by 3-isopropylmalate/(R)-2-methylmalate dehydratase large subunit: leuC; 3-isopropylmalate/(R)-2-methylmalate dehydratase small subunit: leuD.
Step 3: (2R,3S)-3-Isopropylmalate => 4-Methyl-2-oxopentanoate. (2R,3S)-3-Isopropylmalate + NAD+ <=> (2S)-2-Isopropyl-3-oxosuccinate + NADH + H+ (R04426, EC 1.1.1.85). Catalysed by 3-isopropylmalate dehydrogenase: leuB (NYR60_02425). Then: 4-Methyl-2-oxopentanoate + CO2 <=> (2S)-2-Isopropyl-3-oxosuccinate (R01652). Non-enzymatic.

Reaction sequence 7
Step 1: D-Glucose 1-phosphate <=> dTDP-glucose. dTTP + D-Glucose 1-phosphate <=> Diphosphate + dTDP-glucose (R02328, EC 2.7.7.24). Catalysed by glucose-1-phosphate thymidylyltransferase: rfbA (NYR60_08865).
Step 2: dTDP-glucose <=> dTDP-4-oxo-6-deoxy-D-glucose. dTDP-glucose <=> dTDP-4-oxo-6-deoxy-D-glucose + H2O (R06513, EC 4.2.1.46). Catalysed by dTDP-glucose 4,6-dehydratase: rffG (NYR60_08860).
Step 3: dTDP-4-oxo-6-deoxy-D-glucose <=> dTDP-4-dehydro-beta-L-rhamnose (R06514, EC 5.1.3.13). Catalysed by dTDP-4-dehydrorhamnose 3,5-epimerase: rfbC (NYR60_08875).
Step 4: dTDP-4-dehydro-beta-L-rhamnose <=> dTDP-L-rhamnose. dTDP-L-rhamnose + NADP+ <=> dTDP-4-dehydro-beta-L-rhamnose + NADPH + H+ (R02777, EC 1.1.1.133). Catalysed by dTDP-4-dehydrorhamnose reductase: rfbD (NYR60_08870).

Reaction sequence 8
Step 1: L-Serine <=> O-Acetyl-L-serine. L-Serine + Acetyl-CoA <=> O-Acetyl-L-serine + CoA (R00586, EC 2.3.1.30). Catalysed by serine O-acetyltransferase: cysE (NYR60_08805).
Step 2: O-Acetyl-L-serine + Hydrogen sulfide <=> L-Cysteine. O-Acetyl-L-serine + Hydrogen sulfide <=> L-Cysteine + Acetate (R00897, EC 2.5.1.47). Catalysed by cysteine synthase: cysK (NYR60_04135).

Reaction sequence 9 (genes listed for only part of it)
Step 1: GTP <=> 2,5-Diamino-6-(5-phospho-D-ribosylamino)pyrimidin-4(3H)-one. GTP + 4 H2O <=> Formate + 2,5-Diamino-6-(5-phospho-D-ribosylamino)pyrimidin-4(3H)-one + 2 Orthophosphate (R00425, EC 3.5.4.25). Catalysed by 3,4-dihydroxy 2-butanone 4-phosphate synthase / GTP cyclohydrolase II: NYR60_03400.
Step 2: 2,5-Diamino-6-(5-phospho-D-ribosylamino)pyrimidin-4(3H)-one <=> 5-Amino-6-(5'-phosphoribosylamino)uracil. 2,5-Diamino-6-(5-phospho-D-ribosylamino)pyrimidin-4(3H)-one + H2O <=> 5-Amino-6-(5'-phosphoribosylamino)uracil + Ammonia (R03459, EC 3.5.4.26). Catalysed by diaminohydroxyphosphoribosylaminopyrimidine deaminase / 5-amino-6-(5-phosphoribosylamino)uracil reductase: ribD (NYR60_03410).
Step 3: 5-Amino-6-(5'-phosphoribosylamino)uracil <=> 5-Amino-6-(5'-phospho-D-ribitylamino)uracil. 5-Amino-6-(5'-phospho-D-ribitylamino)uracil + NADP+ <=> 5-Amino-6-(5'-phosphoribosylamino)uracil + NADPH + H+ (R03458, EC 1.1.1.193). Catalysed by diaminohydroxyphosphoribosylaminopyrimidine deaminase / 5-amino-6-(5-phosphoribosylamino)uracil reductase: ribD.
Step 4: 5-Amino-6-(5'-phospho-D-ribitylamino)uracil <=> 5-Amino-6-(1-D-ribitylamino)uracil. Reaction R07280. No gene is listed for this step.
Step 5: New starting compound: D-Ribulose 5-phosphate <=> L-3,4-Dihydroxybutan-2-one 4-phosphate. D-Ribulose 5-phosphate <=> L-3,4-Dihydroxybutan-2-one 4-phosphate + Formate (R07281, EC 4.1.99.12). Catalysed by 3,4-dihydroxy 2-butanone 4-phosphate synthase / GTP cyclohydrolase II: NYR60_03400.
Step 6: 5-Amino-6-(1-D-ribitylamino)uracil + L-3,4-Dihydroxybutan-2-one 4-phosphate <=> 6,7-Dimethyl-8-(D-ribityl)lumazine. 5-Amino-6-(1-D-ribitylamino)uracil + L-3,4-Dihydroxybutan-2-one 4-phosphate <=> 6,7-Dimethyl-8-(D-ribityl)lumazine + 2 H2O + Orthophosphate (R04457, EC 2.5.1.78). Catalysed by 6,7-dimethyl-8-ribityllumazine synthase: ribE (NYR60_03395).
Step 7: 6,7-Dimethyl-8-(D-ribityl)lumazine <=> Riboflavin. 2 6,7-Dimethyl-8-(D-ribityl)lumazine <=> Riboflavin + 5-Amino-6-(1-D-ribitylamino)uracil (R00066, EC 2.5.1.9). Catalysed by riboflavin synthase: ribE (NYR60_03405).
Step 8: Riboflavin <=> FMN. ATP + Riboflavin <=> ADP + FMN (R00549, EC 2.7.1.26). Catalysed by riboflavin kinase / FMN adenylyltransferase: ribF (NYR60_05585).
Step 9: FMN <=> FAD. ATP + FMN <=> Diphosphate + FAD (R00161, EC 2.7.7.2). Catalysed by riboflavin kinase / FMN adenylyltransferase: ribF.

Reaction sequence 10 (genes listed for only part of it)
Step 1: Chorismate <=> Isochorismate (R01717, EC 5.4.4.2). Catalysed by menaquinone-specific isochorismate synthase: NYR60_04300.
Step 2: Isochorismate <=> 2-Succinyl-5-enolpyruvyl-6-hydroxy-3-cyclohexene-1-carboxylate. Isochorismate + 2-Oxoglutarate <=> 2-Succinyl-5-enolpyruvyl-6-hydroxy-3-cyclohexene-1-carboxylate + CO2 (R08165, EC 2.2.1.9). Catalysed by 2-succinyl-5-enolpyruvyl-6-hydroxy-3-cyclohexene-1-carboxylate synthase: menD (NYR60_07075).
Step 3: 2-Succinyl-5-enolpyruvyl-6-hydroxy-3-cyclohexene-1-carboxylate <=> (1R,6R)-6-Hydroxy-2-succinylcyclohexa-2,4-diene-1-carboxylate. 2-Succinyl-5-enolpyruvyl-6-hydroxy-3-cyclohexene-1-carboxylate <=> (1R,6R)-6-Hydroxy-2-succinylcyclohexa-2,4-diene-1-carboxylate + Pyruvate (R08166, EC 4.2.99.20). Catalysed by 2-succinyl-6-hydroxy-2,4-cyclohexadiene-1-carboxylate synthase: menH (NYR60_07080).
Step 4: (1R,6R)-6-Hydroxy-2-succinylcyclohexa-2,4-diene-1-carboxylate <=> 2-Succinylbenzoate. 2-Succinylbenzoate + H2O <=> (1R,6R)-6-Hydroxy-2-succinylcyclohexa-2,4-diene-1-carboxylate (R04031, EC 4.2.1.113). Catalysed by o-succinylbenzoate synthase: menC (NYR60_03575).
Step 5: 2-Succinylbenzoate <=> 2-Succinylbenzoyl-CoA. Reaction R04030. No gene is listed for this step.
Step 6: 2-Succinylbenzoyl-CoA <=> 1,4-Dihydroxy-2-naphthoyl-CoA. 2-Succinylbenzoyl-CoA <=> 1,4-Dihydroxy-2-naphthoyl-CoA + H2O (R07263, EC 4.1.3.36). Catalysed by naphthoate synthase: menB (NYR60_06595).
Step 7: 1,4-Dihydroxy-2-naphthoyl-CoA <=> 1,4-Dihydroxy-2-naphthoate. 1,4-Dihydroxy-2-naphthoyl-CoA + H2O <=> 1,4-Dihydroxy-2-naphthoate + CoA (R07262, EC 3.1.2.28). Catalysed by 1,4-dihydroxy-2-naphthoyl-CoA hydrolase: NYR60_08575.
Step 8: 1,4-Dihydroxy-2-naphthoate + all-trans-Polyprenyl diphosphate <=> Demethylmenaquinol. all-trans-Polyprenyl diphosphate + 1,4-Dihydroxy-2-naphthoate <=> Demethylmenaquinol + Diphosphate + CO2 (R10757, EC 2.5.1.74). Catalysed by 1,4-dihydroxy-2-naphthoate polyprenyltransferase: NYR60_08810.
Step 9: Demethylmenaquinol <=> Menaquinol. Demethylmenaquinol + S-Adenosyl-L-methionine <=> Menaquinol + S-Adenosyl-L-homocysteine (R09736, EC 2.1.1.163). Catalysed by demethylmenaquinone methyltransferase / 2-methoxy-6-polyprenyl-1,4-benzoquinol methylase: ubiE (NYR60_05845).

Reaction sequence 11 (genes listed for only part of it)
Step 1: Chorismate <=> 4-Hydroxybenzoate. 4-Hydroxybenzoate + Pyruvate <=> Chorismate (R01302, EC 4.1.3.40). Catalysed by chorismate lyase: NYR60_06445.
Step 2: 4-Hydroxybenzoate + all-trans-Polyprenyl diphosphate <=> 4-Hydroxy-3-polyprenylbenzoate. Reaction R05000. No gene is listed for this step.
Step 3: 4-Hydroxy-3-polyprenylbenzoate <=> 2-Polyprenylphenol. 2-Polyprenylphenol + CO2 <=> 4-Hydroxy-3-polyprenylbenzoate (R04985, EC 4.1.1.98). Catalysed by 4-hydroxy-3-polyprenylbenzoate decarboxylase: ubiD (NYR60_08715).
Step 4: 2-Polyprenylphenol <=> 2-Polyprenyl-6-hydroxyphenol. 2-Polyprenylphenol + NADPH + H+ + Oxygen <=> 2-Polyprenyl-6-hydroxyphenol + NADP+ + H2O (R08768, EC 1.14.13.240). Catalysed by 2-polyprenylphenol 6-hydroxylase: NYR60_01885.
Step 5: 2-Polyprenyl-6-hydroxyphenol <=> 2-Polyprenyl-6-methoxyphenol. 2-Polyprenyl-6-hydroxyphenol + S-Adenosyl-L-methionine <=> 2-Polyprenyl-6-methoxyphenol + S-Adenosyl-L-homocysteine (R08769, EC 2.1.1.222). Catalysed by 2-polyprenyl-6-hydroxyphenyl methylase / 3-demethylubiquinone-9 3-methyltransferase: ubiG (NYR60_03915).
Step 6: 2-Polyprenyl-6-methoxyphenol <=> 2-Methoxy-6-all-trans-polyprenyl-1,4-benzoquinol. 2-Polyprenyl-6-methoxyphenol + Oxygen <=> 2-Methoxy-6-all-trans-polyprenyl-1,4-benzoquinol + H2O (R12658, EC 1.14.13.-). Catalysed by 2-octaprenyl-6-methoxyphenol hydroxylase: ubiH (NYR60_01865).
Step 7: 2-Methoxy-6-all-trans-polyprenyl-1,4-benzoquinol <=> 5-Methoxy-2-methyl-3-(all-trans-polyprenyl)benzene-1,4-diol. S-Adenosyl-L-methionine + 2-Methoxy-6-all-trans-polyprenyl-1,4-benzoquinol <=> S-Adenosyl-L-homocysteine + 5-Methoxy-2-methyl-3-(all-trans-polyprenyl)benzene-1,4-diol (R09737, EC 2.1.1.201). Catalysed by demethylmenaquinone methyltransferase / 2-methoxy-6-polyprenyl-1,4-benzoquinol methylase: ubiE.
Step 8: 5-Methoxy-2-methyl-3-(all-trans-polyprenyl)benzene-1,4-diol <=> 3-Demethylubiquinol. 5-Methoxy-2-methyl-3-(all-trans-polyprenyl)benzene-1,4-diol + Reduced acceptor + Oxygen <=> 3-Demethylubiquinol + Acceptor + H2O (R12067, EC 1.14.99.60). Catalysed by 3-demethoxyubiquinol 3-hydroxylase: NYR60_07095.
Step 9: 3-Demethylubiquinol <=> Ubiquinol. S-Adenosyl-L-methionine + 3-Demethylubiquinol <=> S-Adenosyl-L-homocysteine + Ubiquinol (R12657, EC 2.1.1.64). Catalysed by 2-polyprenyl-6-hydroxyphenyl methylase / 3-demethylubiquinone-9 3-methyltransferase: ubiG.

Reaction sequence 12 (genes listed for only part of it)
Step 1: D-Glyceraldehyde 3-phosphate + Pyruvate <=> 1-Deoxy-D-xylulose 5-phosphate. Pyruvate + D-Glyceraldehyde 3-phosphate <=> 1-Deoxy-D-xylulose 5-phosphate + CO2 (R05636, EC 2.2.1.7). Catalysed by 1-deoxy-D-xylulose-5-phosphate synthase: dxs (NYR60_01060).
Step 2: 1-Deoxy-D-xylulose 5-phosphate <=> 2-C-Methyl-D-erythritol 4-phosphate. 2-C-Methyl-D-erythritol 4-phosphate + NADP+ <=> 1-Deoxy-D-xylulose 5-phosphate + NADPH + H+ (R05688, EC 1.1.1.267). Catalysed by 1-deoxy-D-xylulose-5-phosphate reductoisomerase: ispC (NYR60_03235).
Step 3: 2-C-Methyl-D-erythritol 4-phosphate <=> 4-(Cytidine 5'-diphospho)-2-C-methyl-D-erythritol. 2-C-Methyl-D-erythritol 4-phosphate + CTP <=> 4-(Cytidine 5'-diphospho)-2-C-methyl-D-erythritol + Diphosphate (R05633, EC 2.7.7.60). Catalysed by 2-C-methyl-D-erythritol 4-phosphate cytidylyltransferase: ispD (NYR60_02510).
Step 4: 4-(Cytidine 5'-diphospho)-2-C-methyl-D-erythritol <=> 2-Phospho-4-(cytidine 5'-diphospho)-2-C-methyl-D-erythritol. Reaction R05634. No gene is listed for this step.
Step 5: 2-Phospho-4-(cytidine 5'-diphospho)-2-C-methyl-D-erythritol <=> 2-C-Methyl-D-erythritol 2,4-cyclodiphosphate. 2-Phospho-4-(cytidine 5'-diphospho)-2-C-methyl-D-erythritol <=> 2-C-Methyl-D-erythritol 2,4-cyclodiphosphate + CMP (R05637, EC 4.6.1.12). Catalysed by 2-C-methyl-D-erythritol 2,4-cyclodiphosphate synthase: ispF (NYR60_02505).
Step 6: 2-C-Methyl-D-erythritol 2,4-cyclodiphosphate <=> 1-Hydroxy-2-methyl-2-butenyl 4-diphosphate. 2-C-Methyl-D-erythritol 2,4-cyclodiphosphate + 2 Reduced ferredoxin <=> 1-Hydroxy-2-methyl-2-butenyl 4-diphosphate + H2O + 2 Oxidized ferredoxin (R08689, EC 1.17.7.1). Catalysed by (E)-4-hydroxy-3-methylbut-2-enyl-diphosphate synthase: ispG (NYR60_00935). Alternatively: 1-Hydroxy-2-methyl-2-butenyl 4-diphosphate + H2O + Oxidized flavodoxin <=> 2-C-Methyl-D-erythritol 2,4-cyclodiphosphate + Reduced flavodoxin (R10859, EC 1.17.7.3). Catalysed by (E)-4-hydroxy-3-methylbut-2-enyl-diphosphate synthase: ispG.
Step 7: 1-Hydroxy-2-methyl-2-butenyl 4-diphosphate <=> Isopentenyl diphosphate. 1-Hydroxy-2-methyl-2-butenyl 4-diphosphate + 2 Reduced ferredoxin + 2 H+ <=> Isopentenyl diphosphate + 2 Oxidized ferredoxin + H2O (R05884, EC 1.17.7.4). Catalysed by 4-hydroxy-3-methylbut-2-en-1-yl diphosphate reductase: ispH (NYR60_08335).
Step 8: Isopentenyl diphosphate <=> Dimethylallyl diphosphate. Reaction R01123. No gene is listed for this step.

Reaction sequence 13 (genes listed for only part of it)
Step 1: L-Aspartate <=> 4-Phospho-L-aspartate. Reaction R00480 (thrA), as in step 1 of reaction sequence 5.
Step 2: 4-Phospho-L-aspartate <=> L-Aspartate 4-semialdehyde. Reaction R02291 (asd), as in step 2 of reaction sequence 5.
Step 3: L-Aspartate 4-semialdehyde <=> (2S,4S)-4-Hydroxy-2,3,4,5-tetrahydrodipicolinate. L-Aspartate 4-semialdehyde + Pyruvate <=> (2S,4S)-4-Hydroxy-2,3,4,5-tetrahydrodipicolinate + H2O (R10147, EC 4.3.3.7). Catalysed by 4-hydroxy-tetrahydrodipicolinate synthase: dapA (NYR60_03355).
Step 4: (2S,4S)-4-Hydroxy-2,3,4,5-tetrahydrodipicolinate <=> 2,3,4,5-Tetrahydrodipicolinate. Reaction R04198 or R04199. No gene is listed for this step.
Step 5: 2,3,4,5-Tetrahydrodipicolinate <=> LL-2,6-Diaminoheptanedioate. Reaction R07613. No gene is listed for this step.
Step 6: LL-2,6-Diaminoheptanedioate <=> meso-2,6-Diaminoheptanedioate (R02735, EC 5.1.1.7). Catalysed by diaminopimelate epimerase: dapF (NYR60_08275).
Step 7: meso-2,6-Diaminoheptanedioate <=> L-Lysine. meso-2,6-Diaminoheptanedioate <=> L-Lysine + CO2 (R00451, EC 4.1.1.20). Catalysed by diaminopimelate decarboxylase: lysA (NYR60_08310).

Reaction sequence 14 (genes listed for only part of it)
Step 1: Phosphoenolpyruvate + D-Erythrose 4-phosphate <=> 2-Dehydro-3-deoxy-D-arabino-heptonate 7-phosphate. Phosphoenolpyruvate + D-Erythrose 4-phosphate + H2O <=> 2-Dehydro-3-deoxy-D-arabino-heptonate 7-phosphate + Orthophosphate (R01826, EC 2.5.1.54). Catalysed by 3-deoxy-7-phosphoheptulonate synthase: NYR60_01070.
Step 2: 2-Dehydro-3-deoxy-D-arabino-heptonate 7-phosphate <=> 3-Dehydroquinate. 2-Dehydro-3-deoxy-D-arabino-heptonate 7-phosphate <=> 3-Dehydroquinate + Orthophosphate (R03083, EC 4.2.3.4). Catalysed by 3-dehydroquinate synthase: aroB (NYR60_00990).
Step 3: 3-Dehydroquinate <=> 3-Dehydroshikimate. 3-Dehydroquinate <=> 3-Dehydroshikimate + H2O (R03084, EC 4.2.1.10). Catalysed by 3-dehydroquinate dehydratase II: aroQ (NYR60_09330).
Step 4: 3-Dehydroshikimate <=> Shikimate. Shikimate + NADP+ <=> 3-Dehydroshikimate + NADPH + H+ (R02413, EC 1.1.1.25). Catalysed by shikimate dehydrogenase: aroE (NYR60_04595).
Step 5: Shikimate <=> Shikimate 3-phosphate. ATP + Shikimate <=> ADP + Shikimate 3-phosphate (R02412, EC 2.7.1.71). Catalysed by shikimate kinase: aroK (NYR60_00995).
Step 6: Shikimate 3-phosphate <=> 5-O-(1-Carboxyvinyl)-3-phosphoshikimate. Reaction R03460. No gene is listed for this step.
Step 7: 5-O-(1-Carboxyvinyl)-3-phosphoshikimate <=> Chorismate. Reaction R01714. No gene is listed for this step.

Reaction sequence 15 (genes listed for only part of it)
Step 1: Chorismate <=> Anthranilate. Chorismate + Ammonia <=> Anthranilate + Pyruvate + H2O (R00985, EC 4.1.3.27). Catalysed by anthranilate synthase component I: NYR60_04525; anthranilate synthase component II: NYR60_04530. Alternatively: Chorismate + L-Glutamine <=> Anthranilate + Pyruvate + L-Glutamate (R00986, EC 4.1.3.27). Catalysed by anthranilate synthase component I: NYR60_04525; anthranilate synthase component II: NYR60_04530.
Step 2: Anthranilate <=> N-(5-Phospho-D-ribosyl)anthranilate. N-(5-Phospho-D-ribosyl)anthranilate + Diphosphate <=> Anthranilate + 5-Phospho-alpha-D-ribose 1-diphosphate (R01073, EC 2.4.2.18). Catalysed by anthranilate phosphoribosyltransferase: trpD (NYR60_04535).
Step 3: N-(5-Phospho-D-ribosyl)anthranilate <=> 1-(2-Carboxyphenylamino)-1-deoxy-D-ribulose 5-phosphate (R03509, EC 5.3.1.24). Catalysed by indole-3-glycerol phosphate synthase / phosphoribosylanthranilate isomerase: trpCF (NYR60_03095).
Step 4: 1-(2-Carboxyphenylamino)-1-deoxy-D-ribulose 5-phosphate <=> Indoleglycerol phosphate. 1-(2-Carboxyphenylamino)-1-deoxy-D-ribulose 5-phosphate <=> Indoleglycerol phosphate + CO2 + H2O (R03508, EC 4.1.1.48). Catalysed by indole-3-glycerol phosphate synthase / phosphoribosylanthranilate isomerase: trpCF.
Step 5: Indoleglycerol phosphate <=> L-Tryptophan. Reaction R02722. No gene is listed for this step.

Reaction sequence 16 (genes listed for only part of it)
Step 1: Ammonia <=> L-Glutamine. ATP + L-Glutamate + Ammonia <=> ADP + Orthophosphate + L-Glutamine (R00253, EC 6.3.1.2). Catalysed by glutamine synthetase: glnA (NYR60_06060).
Step 2: L-Glutamine <=> Carbamoyl phosphate. Reaction R00575. No gene is listed for this step.
Step 3: Carbamoyl phosphate <=> L-Citrulline. Carbamoyl phosphate + L-Ornithine <=> Orthophosphate + L-Citrulline (R01398, EC 2.1.3.3). Catalysed by ornithine carbamoyltransferase: NYR60_05515.
Step 4: L-Citrulline <=> N-(L-Arginino)succinate. ATP + L-Citrulline + L-Aspartate <=> AMP + Diphosphate + N-(L-Arginino)succinate (R01954, EC 6.3.4.5). Catalysed by argininosuccinate synthase: argG (NYR60_02300).
Step 5: N-(L-Arginino)succinate <=> L-Arginine. N-(L-Arginino)succinate <=> Fumarate + L-Arginine (R01086, EC 4.3.2.1). Catalysed by argininosuccinate lyase: argH (NYR60_00920).
Step 6: L-Arginine <=> CO2 + Ammonia. Reaction R13308. No gene is listed for this step.

Reaction sequence 17
Step 1: Chorismate <=> Prephenate (R01715, EC 5.4.99.5). Catalysed by chorismate mutase / prephenate dehydratase: NYR60_04350; chorismate mutase / prephenate dehydrogenase: tyrA (NYR60_01065).
Step 2: Prephenate <=> Phenylpyruvate. Prephenate <=> Phenylpyruvate + H2O + CO2 (R01373, EC 4.2.1.51). Catalysed by chorismate mutase / prephenate dehydratase: NYR60_04350.
Step 3: Phenylpyruvate <=> L-Phenylalanine. L-Phenylalanine + 2-Oxoglutarate <=> Phenylpyruvate + L-Glutamate (R00694, EC 2.6.1.9). Catalysed by histidinol-phosphate aminotransferase: hisC.

Reaction sequence 18 (genes listed for only part of it)
Step 1: D-Glucose 1-phosphate <=> ADP-glucose. ATP + D-Glucose 1-phosphate <=> Diphosphate + ADP-glucose (R00948, EC 2.7.7.27). Catalysed by glucose-1-phosphate adenylyltransferase: glgC (NYR60_01965).
Step 2: ADP-glucose <=> Amylose. ADP-glucose + Amylose <=> ADP + Amylose (R02421, EC 2.4.1.21). Catalysed by starch synthase: glgA (NYR60_01970).
Step 3: Amylose <=> Starch (R02110, EC 2.4.1.18). Catalysed by 1,4-alpha-glucan branching enzyme: glgB (NYR60_01955).
Step 4: Starch <=> Maltodextrin. Reaction R11261. No gene is listed for this step.
Step 5: Maltodextrin <=> 1-alpha-D-[(1->4)-alpha-D-Glucosyl](n-1)-alpha-D-glucopyranoside. Reaction R01824. No gene is listed for this step.
Step 6: 1-alpha-D-[(1->4)-alpha-D-Glucosyl](n-1)-alpha-D-glucopyranoside <=> alpha,alpha-Trehalose. Reaction R11256. No gene is listed for this step.

Reaction sequence 19
Step 1: Dimethylallyl diphosphate + Isopentenyl diphosphate <=> Geranyl diphosphate. Dimethylallyl diphosphate + Isopentenyl diphosphate <=> Diphosphate + Geranyl diphosphate (R01658, EC 2.5.1.1). Catalysed by farnesyl diphosphate synthase: ispA (NYR60_02480).

The pathway described above: Biosynthesis of secondary metabolites - Actinobacillus genomosp. 2
KEGG pathway agk01110
Class: Pathway map
